# Metabolic pathways - Streptomyces graminofaciens (part 7 of 10)
KEGG pathway sgrf01100
Organism: Streptomyces graminofaciens (Prokaryotes > Bacteria > Actinomycetota > Streptomyces)
Derived from the reference map by orthology, which does not show that the pathway is active here.

[Further reactions]
- Acetoacetyl-CoA <=> Acetoacetate. ATP + Acetoacetate + CoA <=> AMP + Diphosphate + Acetoacetyl-CoA (R01357, EC 6.2.1.16). Catalysed by acetoacetyl-CoA synthetase: SGFS_009540, SGFS_035160, SGFS_094050.
- Acetoacetyl-CoA <=> (S)-3-Hydroxybutanoyl-CoA. (S)-3-Hydroxybutanoyl-CoA + NADP+ <=> Acetoacetyl-CoA + NADPH + H+ (R01976, EC 1.1.1.157). Catalysed by 3-hydroxybutyryl-CoA dehydrogenase: SGFS_014130, SGFS_016920, SGFS_017030, SGFS_018140, SGFS_021580, SGFS_025460, SGFS_035420, SGFS_042230, SGFS_060390, SGFS_078700, SGFS_091950, SGFS_099810.
- (S)-3-Hydroxybutanoyl-CoA <=> (R)-3-Hydroxybutanoyl-CoA (R03276, EC 5.1.2.3). Catalysed by 3-hydroxyacyl-CoA dehydrogenase / enoyl-CoA hydratase / 3-hydroxybutyryl-CoA epimerase: SGFS_027000.
- Butanoyl-CoA <=> Crotonoyl-CoA. Butanoyl-CoA + NADP+ <=> Crotonoyl-CoA + NADPH + H+ (R09738, EC 1.3.1.86). Catalysed by crotonyl-CoA reductase: SGFS_014140, SGFS_030170, SGFS_032050.
- Crotonoyl-CoA <=> Butanoyl-CoA. Butanoyl-CoA + NAD+ <=> Crotonoyl-CoA + NADH + H+ (R01171, EC 1.3.1.44). Catalysed by enoyl-[acyl-carrier protein] reductase / trans-2-enoyl-CoA reductase (NAD+): SGFS_035560.
- 3-Oxopropanoate <=> beta-Alanine. beta-Alanine + 2-Oxoglutarate <=> 3-Oxopropanoate + L-Glutamate (R00908, EC 2.6.1.19, 2.6.1.55). Catalysed by 4-aminobutyrate aminotransferase: SGFS_030600, SGFS_098810; 4-aminobutyrate aminotransferase / (S)-3-amino-2-methylpropionate transaminase / 5-aminovalerate transaminase: SGFS_018190, SGFS_038890; taurine---2-oxoglutarate transaminase: SGFS_066820.
- Propanoyl-CoA <=> Propanoyl phosphate. Propanoyl-CoA + Orthophosphate <=> Propanoyl phosphate + CoA (R00921, EC 2.3.1.8). Catalysed by phosphate acetyltransferase: SGFS_041840.
- Methylmalonate <=> (R)-Methylmalonyl-CoA. Methylmalonate + CoA + ATP <=> (R)-Methylmalonyl-CoA + AMP + Diphosphate (R03383, EC 6.2.1.-). Catalysed by malonyl-CoA/methylmalonyl-CoA synthetase: SGFS_079990.
- Propanoyl-CoA <=> 2-Methylacetoacetyl-CoA. Propanoyl-CoA + Acetyl-CoA <=> CoA + 2-Methylacetoacetyl-CoA (R00927, EC 2.3.1.16). Catalysed by acetyl-CoA acyltransferase: SGFS_034470, SGFS_099720.
- Propanoyl-CoA <=> Enzyme N6-(S-propyldihydrolipoyl)lysine. Propanoyl-CoA + Enzyme N6-(dihydrolipoyl)lysine <=> CoA + Enzyme N6-(S-propyldihydrolipoyl)lysine (R10998, EC 2.3.1.168). Catalysed by 2-oxoisovalerate dehydrogenase E2 component (dihydrolipoyl transacylase): SGFS_016990, SGFS_035650, SGFS_060440, SGFS_060580.
- 2-Chloro-3-oxoadipate <=> 2,5-Dichloro-4-oxohex-2-enedioate. 2,5-Dichloro-4-oxohex-2-enedioate + 2 NADH + 2 H+ <=> 2-Chloro-3-oxoadipate + Hydrochloric acid + 2 NAD+ (R06848, EC 1.3.1.32). Catalysed by maleylacetate reductase: SGFS_000860, SGFS_022790, SGFS_023050, SGFS_026070, SGFS_096100, SGFS_100640.
- 2,5-Dichloro-4-oxohex-2-enedioate <=> 2,5-Dichloro-carboxymethylenebut-2-en-4-olide. 2,5-Dichloro-carboxymethylenebut-2-en-4-olide + H2O <=> 2,5-Dichloro-4-oxohex-2-enedioate (R06835, EC 3.1.1.45). Catalysed by carboxymethylenebutenolidase: SGFS_035150, SGFS_061930.
- Fumarate <=> L-Aspartate. L-Aspartate <=> Fumarate + Ammonia (R00490, EC 4.3.1.1). Catalysed by aspartate ammonia-lyase: SGFS_012310, SGFS_028020, SGFS_098980.
- L-Glutamate <=> L-Glutamine. L-Glutamine + H2O <=> L-Glutamate + Ammonia (R00256, EC 3.5.1.2, 6.3.5.5). Catalysed by glutaminase: SGFS_012300; carbamoyl-phosphate synthase large subunit: SGFS_093140; carbamoyl-phosphate synthase small subunit: SGFS_093130; phosphoribosylformylglycinamidine synthase subunit PurQ / glutaminase: SGFS_057800.
- L-Glutamate <=> D-Glutamate (R00260, EC 5.1.1.3). Catalysed by glutamate racemase: SGFS_014380.
- 2-Oxoglutarate <=> L-Glutamate. 2 L-Glutamate + NADP+ <=> L-Glutamine + 2-Oxoglutarate + NADPH + H+ (R00114, EC 1.4.1.13). Catalysed by glutamate synthase (NADPH) large chain: SGFS_085780; glutamate synthase (NADPH) small chain: SGFS_085790, SGFS_086560.
- L-Glutamate <=> (S)-1-Pyrroline-5-carboxylate. (S)-1-Pyrroline-5-carboxylate + NAD+ + 2 H2O <=> L-Glutamate + NADH + H+ (R00707, EC 1.2.1.88). Catalysed by 1-pyrroline-5-carboxylate dehydrogenase: SGFS_040190, SGFS_097670.
- 2-Oxoglutarate <=> L-Glutamate. L-Glutamate + NAD+ + H2O <=> 2-Oxoglutarate + Ammonia + NADH + H+ (R00243, EC 1.4.1.2, 1.4.1.3). Catalysed by glutamate dehydrogenase (NAD(P)+): SGFS_026470; glutamate dehydrogenase: SGFS_049490.
- Glycine + 2-Oxoglutarate <=> Glyoxylate + L-Glutamate. Glycine + H2O + Oxygen <=> Glyoxylate + Ammonia + Hydrogen peroxide (R00366, EC 1.4.3.3). Catalysed by D-amino-acid oxidase: SGFS_019470.
- Glyoxylate <=> 2-Hydroxy-3-oxopropanoate. 2 Glyoxylate <=> 2-Hydroxy-3-oxopropanoate + CO2 (R00013, EC 4.1.1.47). Catalysed by tartronate-semialdehyde synthase: SGFS_031700.
- (4R)-4-Hydroxy-2-oxoglutarate <=> L-erythro-4-Hydroxyglutamate. L-erythro-4-Hydroxyglutamate + 2-Oxoglutarate <=> (4R)-4-Hydroxy-2-oxoglutarate + L-Glutamate (R05052, EC 2.6.1.1). Catalysed by aspartate aminotransferase: SGFS_037360, SGFS_071740.
- L-erythro-4-Hydroxyglutamate <=> L-1-Pyrroline-3-hydroxy-5-carboxylate. L-1-Pyrroline-3-hydroxy-5-carboxylate + NAD+ + 2 H2O <=> L-erythro-4-Hydroxyglutamate + NADH + H+ (R04444, EC 1.2.1.88). Catalysed by 1-pyrroline-5-carboxylate dehydrogenase: SGFS_040190, SGFS_097670.
- L-erythro-4-Hydroxyglutamate <=> L-1-Pyrroline-3-hydroxy-5-carboxylate. L-1-Pyrroline-3-hydroxy-5-carboxylate + NADP+ + 2 H2O <=> L-erythro-4-Hydroxyglutamate + NADPH + H+ (R04445, EC 1.2.1.88). Catalysed by 1-pyrroline-5-carboxylate dehydrogenase: SGFS_040190, SGFS_097670.
- L-erythro-4-Hydroxyglutamate <=> L-4-Hydroxyglutamate semialdehyde. L-erythro-4-Hydroxyglutamate + NADH + H+ <=> L-4-Hydroxyglutamate semialdehyde + NAD+ + H2O (R05051, EC 1.2.1.88). Catalysed by 1-pyrroline-5-carboxylate dehydrogenase: SGFS_040190, SGFS_097670.
- Glyoxylate <=> Glycolate. Glycolate + Acceptor <=> Glyoxylate + Reduced acceptor (R00476, EC 1.1.99.14). Catalysed by glycolate dehydrogenase FAD-linked subunit: SGFS_048470.
- Hydroxypyruvate <=> 2-Hydroxy-3-oxopropanoate (R01394, EC 5.3.1.22). Catalysed by hydroxypyruvate isomerase: SGFS_008320, SGFS_021690, SGFS_031680.
- Glycine <=> L-2-Amino-3-oxobutanoic acid. Acetyl-CoA + Glycine <=> CoA + L-2-Amino-3-oxobutanoic acid (R00371, EC 2.3.1.29). Catalysed by glycine C-acetyltransferase: SGFS_026320.
- Glycine <=> L-Threonine. L-Threonine <=> Glycine + Acetaldehyde (R00751, EC 4.1.2.48). Catalysed by threonine aldolase: SGFS_014100, SGFS_015170.
- L-Threonine <=> L-2-Amino-3-oxobutanoic acid. L-Threonine + NAD+ <=> L-2-Amino-3-oxobutanoic acid + NADH + H+ (R01465, EC 1.1.1.103). Catalysed by threonine 3-dehydrogenase: SGFS_026330.
- L-Aspartate <=> D-Aspartate (R00491, EC 5.1.1.13). Catalysed by aspartate racemase: SGFS_028040.
- (S)-Lactate <=> Acetate. (S)-Lactate + Oxygen <=> Acetate + CO2 + H2O (R00319, EC 1.13.12.4). Catalysed by lactate 2-monooxygenase: SGFS_008950.
- Acetate <=> Acetyl-CoA. ATP + Acetate + CoA <=> ADP + Acetyl-CoA + Orthophosphate (R00229, EC 6.2.1.13). Catalysed by acetate---CoA ligase (ADP-forming): SGFS_022320, SGFS_054440.
- Acetate <=> Acetyl adenylate. ATP + Acetate <=> Diphosphate + Acetyl adenylate (R00316, EC 6.2.1.1). Catalysed by acetyl-CoA synthetase: SGFS_009810, SGFS_031730, SGFS_052720, SGFS_067600.
- Acetyl adenylate <=> Acetyl-CoA. Acetyl adenylate + CoA <=> AMP + Acetyl-CoA (R00236, EC 6.2.1.1). Catalysed by acetyl-CoA synthetase: SGFS_009810, SGFS_031730, SGFS_052720, SGFS_067600.
- Acetaldehyde <=> Acetate. Acetaldehyde + NAD+ + H2O <=> Acetate + NADH + H+ (R00710, EC 1.2.1.3). Catalysed by aldehyde dehydrogenase (NAD+): SGFS_003300, SGFS_046870, SGFS_068470, SGFS_081220, SGFS_090350, SGFS_098940, SGFS_103640.
- Acetaldehyde <=> Acetate. Acetaldehyde + NADP+ + H2O <=> Acetate + NADPH + H+ (R00711, EC 1.2.1.-). Catalysed by aldehyde dehydrogenase: SGFS_020070.
- Acetyl phosphate <=> Acetate. Acetyl phosphate + H2O <=> Acetate + Orthophosphate (R00317, EC 3.6.1.7). Catalysed by acylphosphatase: SGFS_039570.
- Pyruvate <=> L-Cysteine. L-Cysteine + H2O <=> Hydrogen sulfide + Pyruvate + Ammonia (R00782, EC 4.4.1.1). Catalysed by cystathionine gamma-lyase: SGFS_059480.
- L-Cystine <=> Thiocysteine. L-Cystine + H2O <=> Pyruvate + Ammonia + Thiocysteine (R02408, EC 4.4.1.1). Catalysed by cystathionine gamma-lyase: SGFS_059480.
- L-Cysteate <=> 3-Sulfopyruvate. L-Cysteate + 2-Oxoglutarate <=> 3-Sulfopyruvate + L-Glutamate (R02433, EC 2.6.1.1). Catalysed by aspartate aminotransferase: SGFS_037360, SGFS_071740.
- D-Alanine <=> D-Alanyl-D-alanine. ATP + 2 D-Alanine <=> ADP + Orthophosphate + D-Alanyl-D-alanine (R01150, EC 6.3.2.4). Catalysed by D-alanine-D-alanine ligase: SGFS_039770.
- Pyruvate <=> Mercaptopyruvate. Mercaptopyruvate + Thioredoxin <=> Hydrogen sulfide + Pyruvate + Thioredoxin disulfide (R03105, EC 2.8.1.2). Catalysed by thiosulfate/3-mercaptopyruvate sulfurtransferase: SGFS_036310, SGFS_056780.
- L-Cysteine <=> D-Cysteine (R00903, EC 5.1.1.10). Catalysed by amino-acid racemase: SGFS_031130.
- Pyruvate <=> Acetate. Pyruvate + Ubiquinone + H2O <=> Acetate + Ubiquinol + CO2 (R03145, EC 1.2.5.1). Catalysed by pyruvate dehydrogenase (quinone): SGFS_062970.
- 3-Sulfinylpyruvate <=> 3-Sulfino-L-alanine. 3-Sulfino-L-alanine + 2-Oxoglutarate <=> 3-Sulfinylpyruvate + L-Glutamate (R02619, EC 2.6.1.1). Catalysed by aspartate aminotransferase: SGFS_037360, SGFS_071740.
- L-Cysteine + [Enzyme]-cysteine <=> [Enzyme]-S-sulfanylcysteine. [Enzyme]-cysteine + L-Cysteine <=> [Enzyme]-S-sulfanylcysteine + L-Alanine (R07460, EC 2.8.1.7). Catalysed by cysteine desulfurase: SGFS_040580, SGFS_084260.
- 3-Sulfino-L-alanine <=> Hypotaurine. 3-Sulfino-L-alanine <=> Hypotaurine + CO2 (R02466, EC 4.1.1.15). Catalysed by glutamate decarboxylase: SGFS_068520.
- Taurine <=> L-Cysteate. L-Cysteate <=> Taurine + CO2 (R01682, EC 4.1.1.15). Catalysed by glutamate decarboxylase: SGFS_068520.
- Taurine <=> Sulfoacetaldehyde. Taurine + 2-Oxoglutarate <=> Sulfoacetaldehyde + L-Glutamate (R01684, EC 2.6.1.55). Catalysed by taurine---2-oxoglutarate transaminase: SGFS_066820.
- Mercaptopyruvate <=> L-Cysteine. L-Cysteine + 2-Oxoglutarate <=> Mercaptopyruvate + Glutamate (R00896, EC 2.6.1.1). Catalysed by aspartate aminotransferase: SGFS_037360, SGFS_071740.
- Phosphoenolpyruvate <=> Pyruvate. Nucleoside triphosphate + Pyruvate <=> NDP + Phosphoenolpyruvate (R02320, EC 2.7.1.40). Catalysed by pyruvate kinase: SGFS_041860, SGFS_086040.
- Phosphoenolpyruvate <=> Enolpyruvoyl-2-diphospho-5'-guanosine. Phosphoenolpyruvate + GTP <=> Enolpyruvoyl-2-diphospho-5'-guanosine + Diphosphate (R12646, EC 2.7.7.105). Catalysed by 2-phospho-L-lactate/phosphoenolpyruvate guanylyltransferase: SGFS_039800.
- Enolpyruvoyl-2-diphospho-5'-guanosine <=> Dehydro coenzyme F420-0. Enolpyruvoyl-2-diphospho-5'-guanosine + 7,8-Didemethyl-8-hydroxy-5-deazariboflavin <=> GMP + Dehydro coenzyme F420-0 (R12648, EC 2.7.8.28). Catalysed by LPPG:FO 2-phospho-L-lactate transferase: SGFS_049890.
- Dehydro coenzyme F420-0 <=> Coenzyme F420-0. Coenzyme F420-0 + FMN <=> Dehydro coenzyme F420-0 + Reduced FMN (R12720, EC 1.3.8.17). Catalysed by dehydro coenzyme F420 reductase / coenzyme F420-0:L-glutamate ligase / coenzyme F420-1:gamma-L-glutamate ligase: SGFS_049900.
- Oxaloacetate <=> L-Aspartate. L-Aspartate + H2O + Oxygen <=> Oxaloacetate + Ammonia + Hydrogen peroxide (R00357, EC 1.4.3.16). Catalysed by L-aspartate oxidase: SGFS_068800.
- Oxaloacetate <=> Pyruvate. Oxaloacetate + 2 Sodium cation <=> Pyruvate + CO2 + 2 Sodium cation (R12212, EC 7.2.4.2). Catalysed by oxaloacetate decarboxylase (Na+ extruding) subunit alpha: SGFS_009590.
- 2-Oxoglutarate <=> Succinyl-CoA. 2-Oxoglutarate + CoA + NAD+ <=> Succinyl-CoA + CO2 + NADH + H+ (R08549, EC 1.2.1.105). Catalysed by dihydrolipoyl dehydrogenase: SGFS_010090, SGFS_084000; multifunctional 2-oxoglutarate metabolism enzyme: SGFS_043340.
- D-Glutamate <=> D-Glutamine. D-Glutamine + H2O <=> D-Glutamate + Ammonia (R01579, EC 3.5.1.2). Catalysed by glutaminase: SGFS_012300; phosphoribosylformylglycinamidine synthase subunit PurQ / glutaminase: SGFS_057800.
- L-Glutamine <=> D-Glutamine (R00579, EC 5.1.1.10). Catalysed by amino-acid racemase: SGFS_031130.
- (3S)-Citramalyl-CoA <=> (S)-2-Methylmalate. Succinyl-CoA + (S)-2-Methylmalate <=> Succinate + (3S)-Citramalyl-CoA (R03154, EC 2.8.3.22). Catalysed by itaconate CoA-transferase: SGFS_027520.
- trans,trans-Farnesyl diphosphate <=> (1E,4S,5E,7R)-Germacra-1(10),5-dien-11-ol. trans,trans-Farnesyl diphosphate + H2O <=> (1E,4S,5E,7R)-Germacra-1(10),5-dien-11-ol + Diphosphate (R07647, EC 4.2.3.22). Catalysed by germacradienol/geosmin synthase: SGFS_033720.
- 5'-Methylthioadenosine <=> 5'-S-Methyl-5'-thioinosine. 5'-Methylthioadenosine + H2O <=> 5'-S-Methyl-5'-thioinosine + Ammonia (R09660, EC 3.5.4.31). Catalysed by 5-methylthioadenosine/S-adenosylhomocysteine deaminase: SGFS_086450, SGFS_090940, SGFS_102670.
- Succinate semialdehyde <=> 2,4-Dihydroxyhept-2-enedioate. Succinate semialdehyde + Pyruvate <=> 2,4-Dihydroxyhept-2-enedioate (R01647, EC 4.1.2.52). Catalysed by 4-hydroxy-2-oxoheptanedioate aldolase: SGFS_022180, SGFS_023390, SGFS_097700.
- 2-Hydroxy-2,4-pentadienoate <=> 2-Hydroxy-6-oxonona-2,4-diene-1,9-dioate. 2-Hydroxy-2,4-pentadienoate + Succinate <=> 2-Hydroxy-6-oxonona-2,4-diene-1,9-dioate + H2O (R02603, EC 3.7.1.14). Catalysed by 2-hydroxy-6-oxonona-2,4-dienedioate hydrolase: SGFS_032150.
- 2-Hydroxy-2,4-pentadienoate <=> 2-Hydroxy-6-oxoocta-2,4,7-trienoate. 2-Hydroxy-6-oxoocta-2,4,7-trienoate + H2O <=> 2-Hydroxy-2,4-pentadienoate + Acrylic acid (R05362, EC 3.7.1.9). Catalysed by 2-hydroxymuconate-semialdehyde hydrolase: SGFS_022160.
- 2-Methylpropanoyl-CoA <=> 2-Methylprop-2-enoyl-CoA. 2-Methylpropanoyl-CoA + Acceptor <=> 2-Methylprop-2-enoyl-CoA + Reduced acceptor (R02661, EC 1.3.8.5, 1.3.8.7). Catalysed by acyl-CoA dehydrogenase: SGFS_016580, SGFS_034890, SGFS_090550; short-chain 2-methylacyl-CoA dehydrogenase: SGFS_074150.
- 2-Methylprop-2-enoyl-CoA <=> (S)-3-Hydroxyisobutyryl-CoA. 2-Methylprop-2-enoyl-CoA + H2O <=> (S)-3-Hydroxyisobutyryl-CoA (R04224, EC 4.2.1.17). Catalysed by enoyl-CoA hydratase: SGFS_006340, SGFS_041130, SGFS_078710; 3-hydroxyacyl-CoA dehydrogenase / enoyl-CoA hydratase / 3-hydroxybutyryl-CoA epimerase: SGFS_027000.
- (S)-3-Hydroxyisobutyrate <=> (S)-Methylmalonate semialdehyde. (S)-3-Hydroxyisobutyrate + NAD+ <=> (S)-Methylmalonate semialdehyde + NADH + H+ (R05066, EC 1.1.1.31). Catalysed by 3-hydroxyisobutyrate dehydrogenase: SGFS_030050, SGFS_058090.
- (S)-Methylmalonate semialdehyde <=> Propanoyl-CoA. (S)-Methylmalonate semialdehyde + CoA + NAD+ <=> Propanoyl-CoA + CO2 + NADH + H+ (R00935, EC 1.2.1.27). Catalysed by malonate-semialdehyde dehydrogenase (acetylating) / methylmalonate-semialdehyde dehydrogenase: SGFS_007490, SGFS_054110, SGFS_075040.
- (S)-Methylmalonate semialdehyde <=> Methylmalonate. (S)-Methylmalonate semialdehyde + NAD+ + H2O <=> Methylmalonate + NADH + H+ (R03869, EC 1.2.1.3). Catalysed by aldehyde dehydrogenase (NAD+): SGFS_003300, SGFS_046870, SGFS_068470, SGFS_081220, SGFS_090350, SGFS_098940, SGFS_103640.
- (S)-Methylmalonate semialdehyde <=> L-3-Aminoisobutanoate. L-3-Aminoisobutanoate + 2-Oxoglutarate <=> (S)-Methylmalonate semialdehyde + L-Glutamate (R04188, EC 2.6.1.22). Catalysed by 4-aminobutyrate aminotransferase / (S)-3-amino-2-methylpropionate transaminase / 5-aminovalerate transaminase: SGFS_018190, SGFS_038890.
- 2-Methylpropanoyl-CoA <=> [Dihydrolipoyllysine-residue (2-methylpropanoyl)transferase] S-(2-methylpropanoyl)dihydrolipoyllysine. 2-Methylpropanoyl-CoA + Enzyme N6-(dihydrolipoyl)lysine <=> CoA + [Dihydrolipoyllysine-residue (2-methylpropanoyl)transferase] S-(2-methylpropanoyl)dihydrolipoyllysine (R02662, EC 2.3.1.168). Catalysed by 2-oxoisovalerate dehydrogenase E2 component (dihydrolipoyl transacylase): SGFS_016990, SGFS_035650, SGFS_060440, SGFS_060580.
- Phenylpyruvate <=> 2-Hydroxyphenylacetate. Phenylpyruvate + Oxygen <=> 2-Hydroxyphenylacetate + CO2 (R01372, EC 1.13.11.27). Catalysed by 4-hydroxyphenylpyruvate dioxygenase: SGFS_048480.
- 2-Phenylacetamide <=> Phenylacetic acid. 2-Phenylacetamide + H2O <=> Phenylacetic acid + Ammonia (R02540, EC 3.5.1.4). Catalysed by amidase: SGFS_010060, SGFS_020200, SGFS_024640, SGFS_097340.
- Benzene-1,2,4-triol <=> 2-Maleylacetate. Benzene-1,2,4-triol + Oxygen <=> 2-Maleylacetate (R03891, EC 1.13.11.37). Catalysed by hydroxyquinol 1,2-dioxygenase: SGFS_000870, SGFS_022780, SGFS_023060, SGFS_026080, SGFS_096090, SGFS_099660, SGFS_100630.
- Benzene-1,2,4-triol <=> 3-Hydroxy-cis,cis-muconate. Benzene-1,2,4-triol + Oxygen <=> 3-Hydroxy-cis,cis-muconate (R04061, EC 1.13.11.37). Catalysed by hydroxyquinol 1,2-dioxygenase: SGFS_000870, SGFS_022780, SGFS_023060, SGFS_026080, SGFS_096090, SGFS_099660, SGFS_100630.
- 2,5-Dihydroxybenzoate <=> Maleylpyruvate. 2,5-Dihydroxybenzoate + Oxygen <=> Maleylpyruvate (R02656, EC 1.13.11.4). Catalysed by gentisate 1,2-dioxygenase: SGFS_023470.
- Maleylpyruvate <=> 3-Fumarylpyruvate (R03868, EC 5.2.1.4). Catalysed by maleylpyruvate isomerase: SGFS_023490, SGFS_086960, SGFS_096200.
- 3-Fumarylpyruvate <=> Fumarate + Pyruvate. 3-Fumarylpyruvate + H2O <=> Fumarate + Pyruvate (R01085, EC 3.7.1.5). Catalysed by acylpyruvate hydrolase: SGFS_023480, SGFS_023910, SGFS_063060.
- L-Phenylalanine <=> 2-Phenylacetamide. L-Phenylalanine + Oxygen <=> 2-Phenylacetamide + CO2 (R00698, EC 1.11.1.21). Catalysed by catalase-peroxidase: SGFS_035230.
- Novobiocic acid <=> Demethyldecarbamoylnovobiocin. Novobiocic acid + dTDP-5-dimethyl-L-lyxose <=> Demethyldecarbamoylnovobiocin + dTDP (R06770, EC 2.4.1.302). Catalysed by L-demethylnoviosyl transferase: SGFS_016160.
- (S)-4-Hydroxymandelate <=> 4-Hydroxyphenylglyoxylate. (S)-4-Hydroxymandelate + Oxygen <=> 4-Hydroxyphenylglyoxylate + Hydrogen peroxide (R06633, EC 1.1.3.46). Catalysed by 4-hydroxymandelate oxidase: SGFS_011630.
- 4-Hydroxyphenylglyoxylate <=> L-4-Hydroxyphenylglycine. 4-Hydroxyphenylglyoxylate + L-Tyrosine <=> L-4-Hydroxyphenylglycine + 3-(4-Hydroxyphenyl)pyruvate (R06626, EC 2.6.1.103). Catalysed by (S)-3,5-dihydroxyphenylglycine transaminase: SGFS_079830.
- 4-Hydroxyphenylacetate <=> 3,4-Dihydroxyphenylacetate. 4-Hydroxyphenylacetate + Oxygen + NADH + H+ <=> 3,4-Dihydroxyphenylacetate + NAD+ + H2O (R02698, EC 1.14.14.9). Catalysed by 4-hydroxyphenylacetate 3-monooxygenase: SGFS_103730.
- Mandelonitrile <=> Prunasin. Prunasin + H2O <=> Mandelonitrile + D-Glucose (R02558, EC 3.2.1.21). Catalysed by beta-glucosidase: SGFS_017570, SGFS_021770, SGFS_024270, SGFS_038840, SGFS_040100, SGFS_043300, SGFS_080450, SGFS_098300, SGFS_103050; beta-glucosidase: SGFS_027690, SGFS_047360, SGFS_077580, SGFS_098150, SGFS_098380.
- Prunasin <=> Amygdalin. Prunasin + D-Glucose <=> Amygdalin + H2O (R02985, EC 3.2.1.21). Catalysed by beta-glucosidase: SGFS_017570, SGFS_021770, SGFS_024270, SGFS_038840, SGFS_040100, SGFS_043300, SGFS_080450, SGFS_098300, SGFS_103050; beta-glucosidase: SGFS_027690, SGFS_047360, SGFS_077580, SGFS_098150, SGFS_098380.
- Isoquercitrin <=> Rutin. Rutin + H2O <=> Isoquercitrin + beta-L-Rhamnose (R13063, EC 3.2.1.40). Catalysed by alpha-L-rhamnosidase: SGFS_000970, SGFS_024160, SGFS_024260, SGFS_024430, SGFS_027670, SGFS_058020, SGFS_082590, SGFS_098310.
- Quercetin <=> Isoquercitrin. Isoquercitrin + H2O <=> Quercetin + beta-D-Glucose (R13065, EC 3.2.1.21). Catalysed by beta-glucosidase: SGFS_017570, SGFS_021770, SGFS_024270, SGFS_038840, SGFS_040100, SGFS_043300, SGFS_080450, SGFS_098300, SGFS_103050; beta-glucosidase: SGFS_027690, SGFS_047360, SGFS_077580, SGFS_098150, SGFS_098380.
- Feruloyl-CoA <=> 4-Hydroxy-3-methoxyphenyl-beta-hydroxypropanoyl-CoA. Feruloyl-CoA + H2O <=> 4-Hydroxy-3-methoxyphenyl-beta-hydroxypropanoyl-CoA (R05772, EC 4.1.2.61). Catalysed by feruloyl-CoA hydratase/lyase: SGFS_003350.
- 4-Hydroxy-3-methoxyphenyl-beta-hydroxypropanoyl-CoA <=> 4-Hydroxy-3-methoxy-benzaldehyde. 4-Hydroxy-3-methoxyphenyl-beta-hydroxypropanoyl-CoA <=> 4-Hydroxy-3-methoxy-benzaldehyde + Acetyl-CoA (R05773, EC 4.1.2.61). Catalysed by feruloyl-CoA hydratase/lyase: SGFS_003350.
- 4-Coumaryl alcohol <=> p-Hydroxyphenyl lignin (R04007, EC 1.11.1.21). Catalysed by catalase-peroxidase: SGFS_035230.
- Coniferyl alcohol <=> Guaiacyl lignin (R02596, EC 1.11.1.21). Catalysed by catalase-peroxidase: SGFS_035230.
- Sinapyl alcohol <=> Syringyl lignin (R03919, EC 1.11.1.21). Catalysed by catalase-peroxidase: SGFS_035230.
- Itaconate <=> Itaconyl-CoA. ATP + Itaconate + CoA <=> ADP + Orthophosphate + Itaconyl-CoA (R02404, EC 6.2.1.5). Catalysed by succinyl-CoA synthetase alpha subunit: SGFS_029040, SGFS_073280; succinyl-CoA synthetase beta subunit: SGFS_029050, SGFS_073270.
- Itaconate <=> Itaconyl-CoA. Succinyl-CoA + Itaconate <=> Succinate + Itaconyl-CoA (R02407, EC 2.8.3.-). Catalysed by itaconate CoA-transferase: SGFS_027520.
- 2-Deoxy-5-keto-D-gluconic acid 6-phosphate <=> 2-Deoxy-5-keto-D-gluconic acid. 2-Deoxy-5-keto-D-gluconic acid + ATP <=> 2-Deoxy-5-keto-D-gluconic acid 6-phosphate + ADP (R05661, EC 2.7.1.92). Catalysed by 5-dehydro-2-deoxygluconokinase: SGFS_007450, SGFS_032600, SGFS_054070, SGFS_075000.
- D-Fructose 6-phosphate <=> D-Fructose 1,6-bisphosphate. Diphosphate + D-Fructose 6-phosphate <=> Orthophosphate + D-Fructose 1,6-bisphosphate (R00764, EC 2.7.1.90). Catalysed by ATP-dependent phosphofructokinase / diphosphate-dependent phosphofructokinase: SGFS_041830, SGFS_084790, SGFS_095710.
- GTP <=> Guanosine 3'-diphosphate 5'-triphosphate. ATP + GTP <=> AMP + Guanosine 3'-diphosphate 5'-triphosphate (R00429, EC 2.7.6.5). Catalysed by GTP diphosphokinase / guanosine-3',5'-bis(diphosphate) 3'-diphosphatase: SGFS_037470, SGFS_092840.
- Guanosine 3'-diphosphate 5'-triphosphate <=> Guanosine 3',5'-bis(diphosphate). Guanosine 3'-diphosphate 5'-triphosphate + H2O <=> Guanosine 3',5'-bis(diphosphate) + Orthophosphate (R03409, EC 3.6.1.11, 3.6.1.40). Catalysed by exopolyphosphatase / guanosine-5'-triphosphate,3'-diphosphate pyrophosphatase: SGFS_050500, SGFS_069090, SGFS_101790.
- Guanosine 3',5'-bis(diphosphate) <=> GDP. Guanosine 3',5'-bis(diphosphate) + H2O <=> GDP + Diphosphate (R00336, EC 3.1.7.2). Catalysed by GTP diphosphokinase / guanosine-3',5'-bis(diphosphate) 3'-diphosphatase: SGFS_037470, SGFS_092840.
- GDP <=> GTP. GTP + Pyruvate <=> GDP + Phosphoenolpyruvate (R00430, EC 2.7.1.40). Catalysed by pyruvate kinase: SGFS_041860, SGFS_086040.
- GTP <=> 3',5'-Cyclic GMP. GTP <=> 3',5'-Cyclic GMP + Diphosphate (R00434, EC 4.6.1.1). Catalysed by adenylate cyclase: SGFS_046700; adenylate cyclase, class 2: SGFS_048060, SGFS_057520.
- Guanine <=> GMP. GMP + Diphosphate <=> Guanine + 5-Phospho-alpha-D-ribose 1-diphosphate (R01229, EC 2.4.2.8). Catalysed by hypoxanthine phosphoribosyltransferase: SGFS_068600.
- Xanthine <=> Xanthosine 5'-phosphate. Xanthosine 5'-phosphate + Diphosphate <=> Xanthine + 5-Phospho-alpha-D-ribose 1-diphosphate (R02142, EC 2.4.2.8). Catalysed by hypoxanthine phosphoribosyltransferase: SGFS_068600.
- Xanthosine 5'-phosphate <=> Xanthosine. Xanthosine 5'-phosphate + H2O <=> Xanthosine + Orthophosphate (R02719, EC 3.1.3.5). Catalysed by 5'-nucleotidase: SGFS_056940; 5'-nucleotidase: SGFS_047860.
- Xanthosine <=> Xanthine. Xanthosine + Orthophosphate <=> Xanthine + alpha-D-Ribose 1-phosphate (R02297, EC 2.4.2.1). Catalysed by purine-nucleoside phosphorylase: SGFS_046810; purine-nucleoside phosphorylase: SGFS_102700.
- dGTP <=> dGMP. dGTP + H2O <=> dGMP + Diphosphate (R01855, EC 3.6.1.-). Catalysed by XTP/dITP diphosphohydrolase: SGFS_019590, SGFS_048250.
- dGTP <=> Deoxyguanosine. dGTP + H2O <=> Deoxyguanosine + Triphosphate (R01856, EC 3.1.5.1). Catalysed by dGTPase: SGFS_078470.
- Deoxyguanosine <=> dGMP. dGMP + H2O <=> Deoxyguanosine + Orthophosphate (R01968, EC 3.1.3.5). Catalysed by 5'-nucleotidase: SGFS_056940; 5'-nucleotidase: SGFS_047860.
- Deoxyguanosine <=> Guanine. Deoxyguanosine + Orthophosphate <=> Guanine + 2-Deoxy-D-ribose 1-phosphate (R01969, EC 2.4.2.1). Catalysed by purine-nucleoside phosphorylase: SGFS_046810; purine-nucleoside phosphorylase: SGFS_102700.
- Tetrahydrofolate <=> 10-Formyltetrahydrofolate. 10-Formyltetrahydrofolate + H2O <=> Formate + Tetrahydrofolate (R00944, EC 3.5.1.10). Catalysed by formyltetrahydrofolate deformylase: SGFS_011430, SGFS_018110, SGFS_054640.
- Folinic acid <=> 5,10-Methenyltetrahydrofolate. ATP + Folinic acid + H+ <=> ADP + Orthophosphate + 5,10-Methenyltetrahydrofolate (R02301, EC 6.3.3.2). Catalysed by 5-formyltetrahydrofolate cyclo-ligase: SGFS_051880.
- Tetrahydrofolate <=> 10-Formyltetrahydrofolate. L-Methionyl-tRNA + 10-Formyltetrahydrofolate <=> Tetrahydrofolate + N-Formylmethionyl-tRNA (R03940, EC 2.1.2.9). Catalysed by methionyl-tRNA formyltransferase: SGFS_005900, SGFS_093240.
- Tetrahydrofolate <=> 5,10-Methenyltetrahydrofolate. 5'-Phosphoribosylglycinamide + 5,10-Methenyltetrahydrofolate + H2O <=> 5'-Phosphoribosyl-N-formylglycinamide + Tetrahydrofolate (R04326, EC 2.1.2.2). Catalysed by phosphoribosylglycinamide formyltransferase 1: SGFS_073340.
- Thiosulfate <=> Sulfite. Thiosulfate + Cyanide ion <=> Sulfite + Thiocyanate (R01931, EC 2.8.1.1). Catalysed by thiosulfate/3-mercaptopyruvate sulfurtransferase: SGFS_036310, SGFS_056780.
- Adenylyl sulfate <=> P1,P4-Bis(5'-adenosyl)tetraphosphate. Adenylyl sulfate + ATP <=> Sulfate + P1,P4-Bis(5'-adenosyl)tetraphosphate (R01618, EC 2.7.7.53). Catalysed by ATP adenylyltransferase: SGFS_092660.
- AMP <=> Adenosine. ATP + Adenosine <=> ADP + AMP (R00185, EC 2.7.1.20). Catalysed by adenosine kinase: SGFS_016220, SGFS_084250.
- Adenosine <=> Adenine. Adenosine + Orthophosphate <=> Adenine + alpha-D-Ribose 1-phosphate (R01561, EC 2.4.2.1). Catalysed by purine-nucleoside phosphorylase: SGFS_046810; purine-nucleoside phosphorylase: SGFS_102700; purine-nucleoside/S-methyl-5'-thioadenosine phosphorylase / adenosine deaminase: SGFS_085200.
- AMP <=> Adenine. AMP + Diphosphate <=> Adenine + 5-Phospho-alpha-D-ribose 1-diphosphate (R00190, EC 2.4.2.7). Catalysed by adenine phosphoribosyltransferase: SGFS_092820.
- P1,P4-Bis(5'-adenosyl)tetraphosphate <=> ADP. ADP + ATP <=> Orthophosphate + P1,P4-Bis(5'-adenosyl)tetraphosphate (R00126, EC 2.7.7.53). Catalysed by ATP adenylyltransferase: SGFS_092660.
- ATP <=> 3',5'-Cyclic AMP. ATP <=> 3',5'-Cyclic AMP + Diphosphate (R00089, EC 4.6.1.1). Catalysed by adenylate cyclase: SGFS_046700; adenylate cyclase, class 2: SGFS_048060, SGFS_057520.
- 3',5'-Cyclic AMP <=> AMP. 3',5'-Cyclic AMP + H2O <=> AMP (R00191, EC 3.1.4.53). Catalysed by 3',5'-cyclic-AMP phosphodiesterase: SGFS_033670, SGFS_075550.
- dATP <=> dADP. dATP + Pyruvate <=> dADP + Phosphoenolpyruvate (R01138, EC 2.7.1.40). Catalysed by pyruvate kinase: SGFS_041860, SGFS_086040.
- dADP <=> dAMP. ATP + dAMP <=> ADP + dADP (R01547, EC 2.7.4.3). Catalysed by adenylate kinase: SGFS_072280.
- dAMP <=> Deoxyadenosine. dAMP + H2O <=> Deoxyadenosine + Orthophosphate (R02088, EC 3.1.3.5). Catalysed by 5'-nucleotidase: SGFS_056940; 5'-nucleotidase: SGFS_047860.
- Deoxyadenosine <=> Deoxyinosine. Deoxyadenosine + H2O <=> Deoxyinosine + Ammonia (R02556, EC 3.5.4.4). Catalysed by adenosine deaminase: SGFS_006160, SGFS_046980, SGFS_071730.
- Deoxyadenosine <=> Adenine. Deoxyadenosine + Orthophosphate <=> Adenine + 2-Deoxy-D-ribose 1-phosphate (R02557, EC 2.4.2.1). Catalysed by purine-nucleoside phosphorylase: SGFS_046810; purine-nucleoside phosphorylase: SGFS_102700.
- Dimethyl sulfone <=> Methanesulfonic acid. Dimethyl sulfone + 2 Reduced FMN + 2 Oxygen <=> Methanesulfonic acid + Formaldehyde + 2 FMN + 2 H2O (R10203, EC 1.14.14.35). Catalysed by dimethylsulfone monooxygenase: SGFS_008430.
- Methanesulfonic acid <=> Sulfite. Methanesulfonic acid + Reduced FMN + Oxygen <=> FMN + Sulfite + H2O + Formaldehyde (R10206, EC 1.14.14.34, 1.14.14.5). Catalysed by FMN reductase: SGFS_008410, SGFS_018260, SGFS_021660; alkanesulfonate monooxygenase: SGFS_008390.
- L-Methionine <=> Methanethiol. L-Methionine + H2O <=> Methanethiol + Ammonia + 2-Oxobutanoate (R00654, EC 4.4.1.11). Catalysed by methionine-gamma-lyase: SGFS_095090.
- Cob(I)yrinate a,c diamide <=> Adenosyl cobyrinate a,c diamide. Cob(I)yrinate a,c diamide + ATP <=> Adenosyl cobyrinate a,c diamide + Triphosphate (R05220, EC 2.5.1.17). Catalysed by cob(I)alamin adenosyltransferase: SGFS_042240; cob(I)alamin adenosyltransferase: SGFS_088320.
- 1-(5'-Phosphoribosyl)-5-amino-4-imidazolecarboxamide <=> 5-Amino-4-imidazolecarboxyamide. 1-(5'-Phosphoribosyl)-5-amino-4-imidazolecarboxamide + Diphosphate <=> 5-Amino-4-imidazolecarboxyamide + 5-Phospho-alpha-D-ribose 1-diphosphate (R04378, EC 2.4.2.7). Catalysed by adenine phosphoribosyltransferase: SGFS_092820.
- Hypoxanthine <=> Adenine. Adenine + H2O <=> Hypoxanthine + Ammonia (R01244, EC 3.5.4.2). Catalysed by adenine deaminase: SGFS_077370.
- Hypoxanthine <=> Deoxyinosine. Deoxyinosine + Orthophosphate <=> Hypoxanthine + 2-Deoxy-D-ribose 1-phosphate (R02748, EC 2.4.2.1). Catalysed by purine-nucleoside phosphorylase: SGFS_046810; purine-nucleoside phosphorylase: SGFS_102700.
- IMP <=> Hypoxanthine. IMP + Diphosphate <=> Hypoxanthine + 5-Phospho-alpha-D-ribose 1-diphosphate (R01132, EC 2.4.2.8). Catalysed by hypoxanthine phosphoribosyltransferase: SGFS_068600.
- IMP <=> GMP. IMP + Ammonia + NADP+ <=> GMP + NADPH + H+ (R01134, EC 1.7.1.7). Catalysed by GMP reductase: SGFS_093300.
- Dimethylallyl diphosphate <=> tRNA containing 6-isopentenyladenosine. Dimethylallyl diphosphate + tRNA adenine <=> Diphosphate + tRNA containing 6-isopentenyladenosine (R01122, EC 2.5.1.75). Catalysed by tRNA dimethylallyltransferase: SGFS_037500.
- 3-Methyl-2-oxobutanoic acid <=> L-Valine. L-Valine + Pyruvate <=> 3-Methyl-2-oxobutanoic acid + L-Alanine (R01215, EC 2.6.1.66). Catalysed by alanine-synthesizing transaminase: SGFS_031460, SGFS_046130.
- 3-Methyl-2-oxobutanoic acid <=> L-Valine. L-Valine + H2O + NAD+ <=> 3-Methyl-2-oxobutanoic acid + Ammonia + NADH + H+ (R01434, EC 1.4.1.23). Catalysed by valine dehydrogenase (NAD+): SGFS_057730.
